# Teichoic acid biosynthesis - Staphylococcus aureus 502A
KEGG pathway saud00552
Organism: Staphylococcus aureus 502A (Prokaryotes > Bacteria > Bacilli > Staphylococcus)
Genes are placed on KEGG's reference pathway by orthology. The organism may not use every step.
Class: Metabolism > Glycan biosynthesis and metabolism

Reactions:
  di-trans,poly-cis-Undecaprenyl diphosphate => di-trans,poly-cis-Undecaprenyl phosphate. di-trans,poly-cis-Undecaprenyl diphosphate + H2O <=> di-trans,poly-cis-Undecaprenyl phosphate + Orthophosphate (R05627, EC 3.6.1.27). Catalysed by undecaprenyl-diphosphatase: CH52_02350.
  UDP-N-acetyl-D-glucosamine + di-trans,poly-cis-Undecaprenyl phosphate => beta-GlcNAc-P-undecaprenol. UDP-N-acetyl-D-glucosamine + di-trans,poly-cis-Undecaprenyl phosphate <=> UDP + beta-GlcNAc-P-undecaprenol (R12808). Catalysed by lipoteichoic acid polyisoprenyl-phosphate beta-N-acetylglucosaminyltransferase: CH52_02245.
  beta-GlcNAc-P-undecaprenol + Polyglycerolphosphate lipoteichoic acid => (DAG)1 (Glc)2 (GlcNAc)1 (Gro)2 (*)1 (P)2. n beta-GlcNAc-P-undecaprenol + Polyglycerolphosphate lipoteichoic acid <=> n di-trans,poly-cis-Undecaprenyl phosphate + G13185 (R12811). Catalysed by lipoteichoic acid glycosylation protein: CH52_12875.
  D-Alanine + (DAG)1 (Glc)2 (GlcNAc)1 (Gro)2 (*)1 (P)2 => (Ala)1 (DAG)1 (Glc)2 (GlcNAc)1 (Gro)2 (*)1 (P)2. ATP + D-Alanine + G13185 <=> AMP + Diphosphate + G13186 (R12812, EC 6.1.1.13). Catalysed by D-alanine--poly(phosphoribitol) ligase subunit 1: CH52_01215; membrane protein involved in D-alanine export: CH52_01210; D-alanine transfer protein: CH52_01200; D-alanine--poly(phosphoribitol) ligase subunit 2: CH52_01205.
  D-Alanine + (DAG)1 (Gal)2 (Glc)1 (Gro)2 (*)1 (P)2 => (Ala)1 (DAG)1 (Gal)2 (Glc)1 (Gro)2 (*)1 (P)2. ATP + D-Alanine + G13192 <=> AMP + Diphosphate + G13193 (R12904, EC 6.1.1.13). Catalysed by D-alanine--poly(phosphoribitol) ligase subunit 1: CH52_01215; membrane protein involved in D-alanine export: CH52_01210; D-alanine transfer protein: CH52_01200; D-alanine--poly(phosphoribitol) ligase subunit 2: CH52_01205.
  UDP-N-acetyl-D-glucosamine + di-trans,poly-cis-Undecaprenyl phosphate => N-Acetyl-alpha-D-glucosaminyl-diphospho-ditrans,octacis-undecaprenol. UDP-N-acetyl-D-glucosamine + di-trans,poly-cis-Undecaprenyl phosphate <=> N-Acetyl-alpha-D-glucosaminyl-diphospho-ditrans,octacis-undecaprenol + UMP (R12859, EC 2.7.8.33). Catalysed by UDP-GlcNAc:undecaprenyl-phosphate/decaprenyl-phosphate GlcNAc-1-phosphate transferase: CH52_02035.
  N-Acetyl-alpha-D-glucosaminyl-diphospho-ditrans,octacis-undecaprenol + UDP-N-acetyl-D-mannosamine => N-Acetyl-beta-D-mannosaminyl-(1->4)-N-acetyl-alpha-D-glucosaminyl-diphospho-ditrans,octacis-undecaprenol. UDP-N-acetyl-D-mannosamine + N-Acetyl-alpha-D-glucosaminyl-diphospho-ditrans,octacis-undecaprenol <=> N-Acetyl-beta-D-mannosaminyl-(1->4)-N-acetyl-alpha-D-glucosaminyl-diphospho-ditrans,octacis-undecaprenol + UDP (R06129, EC 2.4.1.187). Catalysed by N-acetylglucosaminyldiphosphoundecaprenol N-acetyl-beta-D-mannosaminyltransferase: CH52_02580.
  N-Acetyl-beta-D-mannosaminyl-(1->4)-N-acetyl-alpha-D-glucosaminyl-diphospho-ditrans,octacis-undecaprenol + CDP-glycerol => 4-O-[(2R)-1-Glycerophospho]-N-acetyl-beta-D-mannosaminyl-(1->4)-N-acetyl-alpha-D-glucosaminyl-diphospho-ditrans,octacis-undecaprenol. CDP-glycerol + N-Acetyl-beta-D-mannosaminyl-(1->4)-N-acetyl-alpha-D-glucosaminyl-diphospho-ditrans,octacis-undecaprenol <=> CMP + 4-O-[(2R)-1-Glycerophospho]-N-acetyl-beta-D-mannosaminyl-(1->4)-N-acetyl-alpha-D-glucosaminyl-diphospho-ditrans,octacis-undecaprenol (R12860, EC 2.7.8.44). Catalysed by teichoic acid glycerol-phosphate primase: CH52_02565.
  PolyGroP-WTA + UDP-D-glucose => alpha-Glycosylated WTA. n UDP-D-glucose + PolyGroP-WTA <=> n UDP + alpha-Glycosylated WTA (R12862, EC 2.4.1.52). Catalysed by poly(glycerol-phosphate) alpha-glucosyltransferase: CH52_02930, CH52_02935.
  D-Alanine + alpha-Glycosylated WTA => (Ala)1 (Glc)1 (GlcNAc)1 (Gro)2 (ManNAc)1 (*)1 (P)2 (PP-Und)1. ATP + D-Alanine + alpha-Glycosylated WTA <=> AMP + Diphosphate + G13180 (R12863, EC 6.1.1.13). Catalysed by D-alanine--poly(phosphoribitol) ligase subunit 1: CH52_01215; membrane protein involved in D-alanine export: CH52_01210; D-alanine transfer protein: CH52_01200; D-alanine--poly(phosphoribitol) ligase subunit 2: CH52_01205.
  CDP-ribitol + Und-PP-GlcNAc-ManNAc-GroP-RboP => PolyRboP-WTA. n CDP-ribitol + Und-PP-GlcNAc-ManNAc-GroP-RboP <=> n CMP + PolyRboP-WTA (R12865, EC 2.7.8.47). Catalysed by CDP-ribitol ribitolphosphotransferase / teichoic acid ribitol-phosphate polymerase: CH52_04440, CH52_04460.
  D-Alanine + beta-Glycosylated WTA => (Ala)1 (Glc)1 (GlcNAc)1 (Gro)1 (ManNAc)1 (Rib-ol)2 (*)1 (P)3 (PP-Und)1. ATP + D-Alanine + beta-Glycosylated WTA <=> AMP + Diphosphate + G13171 (R12867, EC 6.1.1.13). Catalysed by D-alanine--poly(phosphoribitol) ligase subunit 1: CH52_01215; membrane protein involved in D-alanine export: CH52_01210; D-alanine transfer protein: CH52_01200; D-alanine--poly(phosphoribitol) ligase subunit 2: CH52_01205.
  CDP-glycerol + 4-O-[(2R)-1-Glycerophospho]-N-acetyl-beta-D-mannosaminyl-(1->4)-N-acetyl-alpha-D-glucosaminyl-diphospho-ditrans,octacis-undecaprenol => (GlcNAc)1 (Gro)2 (ManNAc)1 (P)2 (PP-Und)1. CDP-glycerol + 4-O-[(2R)-1-Glycerophospho]-N-acetyl-beta-D-mannosaminyl-(1->4)-N-acetyl-alpha-D-glucosaminyl-diphospho-ditrans,octacis-undecaprenol <=> CMP + G13172 (R12868, EC 2.7.8.45). Catalysed by teichoic acid glycerol-phosphate transferase: CH52_04455.
  (GlcNAc)1 (Gro)2 (ManNAc)1 (P)2 (PP-Und)1 + CDP-ribitol => (GlcNAc)1 (Gro)2 (ManNAc)1 (Rib-ol)1 (*)1 (P)3 (PP-Und)1. n CDP-ribitol + G13172 <=> n CMP + G13173 (R12869, EC 2.7.8.14). Catalysed by CDP-ribitol ribitolphosphotransferase / teichoic acid ribitol-phosphate polymerase: CH52_04440, CH52_04460.
  D-Alanine + alpha-O-GlcNAcylated WTA => (Ala)1 (GlcNAc)2 (Gro)2 (ManNAc)1 (Rib-ol)1 (*)1 (P)3 (PP-Und)1. ATP + D-Alanine + alpha-O-GlcNAcylated WTA <=> AMP + Diphosphate + G13175 (R12871, EC 6.1.1.13). Catalysed by D-alanine--poly(phosphoribitol) ligase subunit 1: CH52_01215; membrane protein involved in D-alanine export: CH52_01210; D-alanine transfer protein: CH52_01200; D-alanine--poly(phosphoribitol) ligase subunit 2: CH52_01205.
  (GlcNAc)1 (Gro)2 (ManNAc)1 (Rib-ol)1 (*)1 (P)3 (PP-Und)1 + UDP-N-acetyl-D-glucosamine => beta-O-GlcNAcylated WTA. n UDP-N-acetyl-D-glucosamine + G13173 <=> n UDP + beta-O-GlcNAcylated WTA (R12872, EC 2.4.1.355). Catalysed by poly(ribitol-phosphate) beta-N-acetylglucosaminyltransferase: CH52_04435.
  D-Alanine + beta-O-GlcNAcylated WTA => (Ala)1 (GlcNAc)2 (Gro)2 (ManNAc)1 (Rib-ol)1 (*)1 (P)3 (PP-Und)1. ATP + D-Alanine + beta-O-GlcNAcylated WTA <=> AMP + Diphosphate + G13177 (R12873, EC 6.1.1.13). Catalysed by D-alanine--poly(phosphoribitol) ligase subunit 1: CH52_01215; membrane protein involved in D-alanine export: CH52_01210; D-alanine transfer protein: CH52_01200; D-alanine--poly(phosphoribitol) ligase subunit 2: CH52_01205.
  D-Alanine + (GlcNAc)2 (Gro)2 (ManNAc)1 (Rib-ol)1 (*)1 (P)3 (PP-Und)1 => (Ala)1 (GlcNAc)2 (Gro)2 (ManNAc)1 (Rib-ol)1 (*)1 (P)3 (PP-Und)1. ATP + D-Alanine + G13178 <=> AMP + Diphosphate + G13179 (R12875, EC 6.1.1.13). Catalysed by D-alanine--poly(phosphoribitol) ligase subunit 1: CH52_01215; membrane protein involved in D-alanine export: CH52_01210; D-alanine transfer protein: CH52_01200; D-alanine--poly(phosphoribitol) ligase subunit 2: CH52_01205.
  UDP-N-acetyl-alpha-D-glucosamine => UDP-2-acetamido-4-dehydro-2,6-dideoxyglucose. UDP-N-acetyl-alpha-D-glucosamine <=> UDP-2-acetamido-4-dehydro-2,6-dideoxyglucose + H2O (R10266, EC 4.2.1.135). Catalysed by UDP-N-acetylglucosamine 4,6-dehydratase: CH52_04965.
  UDP-D-glucose + 1,2-Diacyl-sn-glycerol => beta-Glc-DAG. UDP-D-glucose + 1,2-Diacyl-sn-glycerol <=> UDP + beta-Glc-DAG (R12898, EC 2.4.1.315). Catalysed by processive 1,2-diacylglycerol beta-glucosyltransferase: CH52_00800.
  UDP-D-glucose + beta-Glc-DAG => Glc2-DAG. UDP-D-glucose + beta-Glc-DAG <=> UDP + Glc2-DAG (R12899, EC 2.4.1.315). Catalysed by processive 1,2-diacylglycerol beta-glucosyltransferase: CH52_00800.
  Phosphatidylglycerol + Glc2-DAG => GroP-Glc2DAG. Phosphatidylglycerol + Glc2-DAG <=> 1,2-Diacyl-sn-glycerol + GroP-Glc2DAG (R12900, EC 2.7.8.20). Catalysed by lipoteichoic acid synthase: CH52_02175.
  Phosphatidylglycerol + GroP-Glc2DAG => Polyglycerolphosphate lipoteichoic acid. n Phosphatidylglycerol + GroP-Glc2DAG <=> n 1,2-Diacyl-sn-glycerol + Polyglycerolphosphate lipoteichoic acid (R12901). Catalysed by lipoteichoic acid synthase: CH52_02175.
  Phosphatidylglycerol + GroP-Gal-Glc-DAG => Polyglycerolphosphate lipoteichoic acid. n Phosphatidylglycerol + GroP-Gal-Glc-DAG <=> n 1,2-Diacyl-sn-glycerol + Polyglycerolphosphate lipoteichoic acid (R12813). Catalysed by lipoteichoic acid synthase: CH52_02175.

Other genes on the map:
  CH52_00605: hypothetical protein [K01005; EC 2.7.8.-]
  CH52_07420: LytR family transcriptional regulator [K01005; EC 2.7.8.-]
  CH52_12255: LytR family transcriptional regulator [K01005; EC 2.7.8.-]
